ecoli_k12_genome (kshitijtandon/fisabio-gapseq-workshop): 4-amino-2-methyl-5-diphosphomethylpyrimidine biosynthesis
Organism: an organism or community that the file does not name
3 reactions and 2 genes.

1. 4-amino-2-methyl-5-phosphomethylpyrimidine synthetase, EC 4.1.99.17
   H2O + NAD + AIR -> 4 H+ + NADH + 2 Formate + 4-Amino-5-phosphomethyl-2-methylpyrimidine  (cytosol)
   Genes: NP_418422.1

2. ATP:4-amino-2-methyl-5-phosphomethylpyrimidine phosphotransferase, EC 2.7.4.7
   H+ + ATP + 4-Amino-5-phosphomethyl-2-methylpyrimidine <-> ADP + 4-Amino-2-methyl-5-diphosphomethylpyrimidine  (cytosol)
   Genes: NP_416606.1

3. thiC (gene name), EC 4.1.99.17
   S-Adenosyl-L-methionine + AIR -> 2 H+ + L-Methionine + Formate + 4-Amino-5-phosphomethyl-2-methylpyrimidine + 5'-Deoxyadenosine + CO  (cytosol)
   Genes: NP_418422.1